Microbial metabolism in diverse environments - Staphylococcus capitis subsp. capitis
KEGG pathway scap01120
Organism: Staphylococcus capitis subsp. capitis (Prokaryotes > Bacteria > Bacilli > Staphylococcus)
Derived from the reference map by orthology, which does not show that the pathway is active here.
Class: Pathway map

Pentose phosphate pathway (Pentose phosphate cycle) (module M00004, complete in this genome)
Step 1: beta-D-Glucose 6-phosphate <=> D-Glucono-1,5-lactone 6-phosphate. beta-D-Glucose 6-phosphate + NADP+ <=> D-Glucono-1,5-lactone 6-phosphate + NADPH + H+ (R02736, EC 1.1.1.363, 1.1.1.49). Catalysed by glucose-6-phosphate 1-dehydrogenase: zwf (AYP1020_0807). Alternatively: beta-D-Glucose 6-phosphate + NAD+ <=> D-Glucono-1,5-lactone 6-phosphate + NADH + H+ (R10907, EC 1.1.1.363). Catalysed by glucose-6-phosphate 1-dehydrogenase: zwf.
Step 2: D-Glucono-1,5-lactone 6-phosphate <=> 6-Phospho-D-gluconate. D-Glucono-1,5-lactone 6-phosphate + H2O <=> 6-Phospho-D-gluconate (R02035, EC 3.1.1.31). Catalysed by 6-phosphogluconolactonase: pgl (AYP1020_1197).
Step 3: 6-Phospho-D-gluconate <=> D-Ribulose 5-phosphate. 6-Phospho-D-gluconate + NADP+ <=> D-Ribulose 5-phosphate + CO2 + NADPH + H+ (R01528, EC 1.1.1.44). Catalysed by 6-phosphogluconate dehydrogenase: gnd (AYP1020_0810). Alternatively: 6-Phospho-D-gluconate + NAD+ <=> D-Ribulose 5-phosphate + CO2 + NADH + H+ (R10221, EC 1.1.1.343). Catalysed by 6-phosphogluconate dehydrogenase: gnd.
Step 4: D-Ribulose 5-phosphate <=> D-Xylulose 5-phosphate (R01529, EC 5.1.3.1). Catalysed by ribulose-phosphate 3-epimerase: rpe (AYP1020_0529).
Step 5: From the product of step 3: D-Ribulose 5-phosphate <=> D-Ribose 5-phosphate. D-Ribose 5-phosphate <=> D-Ribulose 5-phosphate (R01056, EC 5.3.1.6). Catalysed by ribose 5-phosphate isomerase A: rpiA (AYP1020_1516).
Step 6: D-Ribose 5-phosphate + D-Xylulose 5-phosphate <=> Sedoheptulose 7-phosphate + D-Glyceraldehyde 3-phosphate. Sedoheptulose 7-phosphate + D-Glyceraldehyde 3-phosphate <=> D-Ribose 5-phosphate + D-Xylulose 5-phosphate (R01641, EC 2.2.1.1). Catalysed by transketolase: tkt (AYP1020_0650).
Step 7: Sedoheptulose 7-phosphate + D-Glyceraldehyde 3-phosphate <=> D-Erythrose 4-phosphate + D-Fructose 6-phosphate (R08575, EC 2.2.1.2). Catalysed by transaldolase: tal (AYP1020_1056).
Step 8: D-Erythrose 4-phosphate + D-Xylulose 5-phosphate <=> D-Fructose 6-phosphate + D-Glyceraldehyde 3-phosphate. D-Fructose 6-phosphate + D-Glyceraldehyde 3-phosphate <=> D-Erythrose 4-phosphate + D-Xylulose 5-phosphate (R01067, EC 2.2.1.1). Catalysed by transketolase: tkt.
Step 9: D-Fructose 6-phosphate <=> alpha-D-Glucose 6-phosphate. alpha-D-Glucose 6-phosphate <=> D-Fructose 6-phosphate (R13199, EC 5.3.1.9). Catalysed by glucose-6-phosphate isomerase: pgi (AYP1020_0232).
Step 10: alpha-D-Glucose 6-phosphate <=> beta-D-Glucose 6-phosphate (R02739, EC 5.3.1.9). Catalysed by glucose-6-phosphate isomerase: pgi.

Formaldehyde assimilation, ribulose monophosphate pathway (module M00345, complete in this genome)
Step 1: D-Ribulose 5-phosphate + Formaldehyde <=> D-arabino-Hex-3-ulose 6-phosphate (R05338, EC 4.1.2.43). Catalysed by 3-hexulose-6-phosphate synthase: AYP1020_2319.
Step 2: D-arabino-Hex-3-ulose 6-phosphate <=> D-Fructose 6-phosphate (R05339, EC 5.3.1.27). Catalysed by 6-phospho-3-hexuloisomerase: hxlB (AYP1020_2320).
Step 3: D-Fructose 6-phosphate <=> D-Fructose 1,6-bisphosphate. ATP + D-Fructose 6-phosphate <=> ADP + D-Fructose 1,6-bisphosphate (R00756, EC 2.7.1.11). Catalysed by 6-phosphofructokinase 1: pfkA (AYP1020_0979).
Step 4: D-Fructose 1,6-bisphosphate <=> D-Glyceraldehyde 3-phosphate. D-Fructose 1,6-bisphosphate <=> Glycerone phosphate + D-Glyceraldehyde 3-phosphate (R01068, EC 4.1.2.13). Catalysed by fructose-bisphosphate aldolase, class I: fda (AYP1020_1778); fructose-bisphosphate aldolase, class II: fba (AYP1020_1312).

Assimilatory sulfate reduction, sulfate => H2S (module M00176, complete in this genome)
Step 1: Sulfate <=> Adenylyl sulfate. ATP + Sulfate <=> Diphosphate + Adenylyl sulfate (R00529, EC 2.7.7.4). Catalysed by sulfate adenylyltransferase: sat (AYP1020_1802).
Step 2: Adenylyl sulfate <=> 3'-Phosphoadenylyl sulfate. ATP + Adenylyl sulfate <=> ADP + 3'-Phosphoadenylyl sulfate (R00509, EC 2.7.1.25). Catalysed by adenylylsulfate kinase: cysC (AYP1020_1801).
Step 3: 3'-Phosphoadenylyl sulfate <=> Sulfite. Thioredoxin + 3'-Phosphoadenylyl sulfate <=> Thioredoxin disulfide + Sulfite + Adenosine 3',5'-bisphosphate (R02021, EC 1.8.4.8). Catalysed by phosphoadenosine phosphosulfate reductase: cysH (AYP1020_1808).
Step 4: Sulfite <=> Hydrogen sulfide. Hydrogen sulfide + 3 NADP+ + 3 H2O <=> Sulfite + 3 NADPH + 3 H+ (R00858, EC 1.8.1.2). Catalysed by sulfite reductase (NADPH) flavoprotein alpha-component: cysJ (AYP1020_1807); sulfite reductase (NADPH) hemoprotein beta-component: cysI (AYP1020_1806).

Phosphate acetyltransferase-acetate kinase pathway, acetyl-CoA => acetate (module M00579, complete in this genome)
Step 1: Acetyl-CoA <=> Acetyl phosphate. Acetyl-CoA + Orthophosphate <=> CoA + Acetyl phosphate (R00230, EC 2.3.1.8). Catalysed by phosphate acetyltransferase: pta (AYP1020_2338).
Step 2: Acetyl phosphate <=> Acetate. ATP + Acetate <=> ADP + Acetyl phosphate (R00315, EC 2.7.2.1). Catalysed by acetate kinase: ackA (AYP1020_0991).

Reductive pentose phosphate cycle (Calvin cycle) (module M00165, partly present)
Step 1: CO2 + D-Ribulose 1,5-bisphosphate <=> 3-Phospho-D-glycerate. Reaction R00024. No gene is listed for this step.
Step 2: 3-Phospho-D-glycerate <=> 3-Phospho-D-glyceroyl phosphate. ATP + 3-Phospho-D-glycerate <=> ADP + 3-Phospho-D-glyceroyl phosphate (R01512, EC 2.7.2.3). Catalysed by phosphoglycerate kinase: pgk (AYP1020_0142).
Step 3: 3-Phospho-D-glyceroyl phosphate <=> D-Glyceraldehyde 3-phosphate. D-Glyceraldehyde 3-phosphate + Orthophosphate + NAD+ <=> 3-Phospho-D-glyceroyl phosphate + NADH + H+ (R01061, EC 1.2.1.12, 1.2.1.59). Catalysed by glyceraldehyde 3-phosphate dehydrogenase (phosphorylating): gapA1 (AYP1020_0141); glyceraldehyde-3-phosphate dehydrogenase (NAD(P)+) (phosphorylating): gapA2 (AYP1020_0969). Alternatively: D-Glyceraldehyde 3-phosphate + Orthophosphate + NADP+ <=> 3-Phospho-D-glyceroyl phosphate + NADPH + H+ (R01063, EC 1.2.1.59). Catalysed by glyceraldehyde-3-phosphate dehydrogenase (NAD(P)+) (phosphorylating): gapA2.
Step 4: D-Glyceraldehyde 3-phosphate <=> Glycerone phosphate (R01015, EC 5.3.1.1). Catalysed by triosephosphate isomerase (TIM): tpiA (AYP1020_0143).
Step 5: D-Glyceraldehyde 3-phosphate + Glycerone phosphate <=> D-Fructose 1,6-bisphosphate. Reaction R01068 (fda, fba), as in step 4 of module M00345.
Step 6: D-Fructose 1,6-bisphosphate <=> D-Fructose 6-phosphate. D-Fructose 1,6-bisphosphate + H2O <=> D-Fructose 6-phosphate + Orthophosphate (R00762, EC 3.1.3.11). Catalysed by fructose-1,6-bisphosphatase III: fbp (AYP1020_1670).
Step 7: D-Fructose 6-phosphate + D-Glyceraldehyde 3-phosphate <=> D-Erythrose 4-phosphate + D-Xylulose 5-phosphate. Reaction R01067 (tkt), as in step 8 of module M00004.
Step 8: D-Erythrose 4-phosphate + Glycerone phosphate <=> Sedoheptulose 1,7-bisphosphate. Sedoheptulose 1,7-bisphosphate <=> Glycerone phosphate + D-Erythrose 4-phosphate (R01829, EC 4.1.2.13). Catalysed by fructose-bisphosphate aldolase, class I: fda; fructose-bisphosphate aldolase, class II: fba.
Step 9: From the product of step 7: D-Erythrose 4-phosphate + D-Fructose 6-phosphate <=> Sedoheptulose 7-phosphate + D-Glyceraldehyde 3-phosphate. Reaction R08575 (tal), as in step 7 of module M00004.
Step 10: From the product of step 8: Sedoheptulose 1,7-bisphosphate <=> Sedoheptulose 7-phosphate. Reaction R01845. No gene is listed for this step.
Step 11: Sedoheptulose 7-phosphate + D-Glyceraldehyde 3-phosphate <=> D-Ribose 5-phosphate + D-Xylulose 5-phosphate. Reaction R01641 (tkt), as in step 6 of module M00004.
Step 12: D-Ribose 5-phosphate <=> D-Ribulose 5-phosphate. Reaction R01056 (rpiA), as in step 5 of module M00004.
Step 13: From the product of step 11: D-Xylulose 5-phosphate <=> D-Ribulose 5-phosphate. Reaction R01529 (rpe), as in step 4 of module M00004.
Step 14: D-Ribulose 5-phosphate <=> D-Ribulose 1,5-bisphosphate. Reaction R01523. No gene is listed for this step.

Reductive citrate cycle (Arnon-Buchanan cycle) (module M00173, partly present)
Step 1: Acetyl-CoA <=> Pyruvate. 2 Reduced ferredoxin + Acetyl-CoA + CO2 + 2 H+ <=> 2 Oxidized ferredoxin + Pyruvate + CoA (R01196, EC 1.2.7.11). Catalysed by 2-oxoglutarate/2-oxoacid ferredoxin oxidoreductase subunit alpha: korA (AYP1020_0598); 2-oxoglutarate/2-oxoacid ferredoxin oxidoreductase subunit beta: korB (AYP1020_0599).
Step 2: Pyruvate <=> Phosphoenolpyruvate. ATP + Pyruvate + Orthophosphate <=> AMP + Phosphoenolpyruvate + Diphosphate (R00206, EC 2.7.9.1). Catalysed by pyruvate, orthophosphate dikinase: ppdK (AYP1020_1784).
Step 3: Phosphoenolpyruvate <=> Oxaloacetate. Reaction R00345. No gene is listed for this step.
* Alternative to steps 2-3: Pyruvate <=> Oxaloacetate. ATP + Pyruvate + HCO3- <=> ADP + Orthophosphate + Oxaloacetate (R00344, EC 6.4.1.1). Catalysed by pyruvate carboxylase: cfiB_1 (AYP1020_0438).
Step 4: Oxaloacetate <=> (S)-Malate. (S)-Malate + NAD+ <=> Oxaloacetate + NADH + H+ (R00342, EC 1.1.1.37). Catalysed by malate dehydrogenase: mdh (AYP1020_0057).
Step 5: (S)-Malate <=> Fumarate. (S)-Malate <=> Fumarate + H2O (R01082, EC 4.2.1.2). Catalysed by fumarate hydratase, class II: fumC (AYP1020_1097).
Step 6: Fumarate <=> Succinate. Quinone + Succinate <=> Hydroquinone + Fumarate (R02164, EC 1.3.5.1). Catalysed by succinate dehydrogenase flavoprotein subunit: frdA (AYP1020_0473); succinate dehydrogenase iron-sulfur subunit: frdB (AYP1020_0474); succinate dehydrogenase cytochrome b subunit: sdhC (AYP1020_0472).
Step 7: Succinate <=> Succinyl-CoA. ATP + Succinate + CoA <=> ADP + Orthophosphate + Succinyl-CoA (R00405, EC 6.2.1.5). Catalysed by succinyl-CoA synthetase alpha subunit: sucD (AYP1020_0557); succinyl-CoA synthetase beta subunit: sucC (AYP1020_0556).
Step 8: Succinyl-CoA <=> 2-Oxoglutarate. 2 Reduced ferredoxin + Succinyl-CoA + CO2 + 2 H+ <=> 2 Oxidized ferredoxin + 2-Oxoglutarate + CoA (R01197, EC 1.2.7.11, 1.2.7.3). Catalysed by 2-oxoglutarate/2-oxoacid ferredoxin oxidoreductase subunit alpha: korA; 2-oxoglutarate/2-oxoacid ferredoxin oxidoreductase subunit beta: korB.
Step 9: 2-Oxoglutarate <=> Isocitrate. Isocitrate + NADP+ <=> 2-Oxoglutarate + CO2 + NADPH + H+ (R00267, EC 1.1.1.42). Catalysed by isocitrate dehydrogenase: icd (AYP1020_0975).
Step 10: Isocitrate <=> cis-Aconitate. Isocitrate <=> cis-Aconitate + H2O (R01900, EC 4.2.1.3). Catalysed by aconitate hydratase A / 2-methylisocitrate dehydratase: acnA (AYP1020_0658).
Step 11: cis-Aconitate <=> Citrate. Citrate <=> cis-Aconitate + H2O (R01325, EC 4.2.1.3). Catalysed by aconitate hydratase A / 2-methylisocitrate dehydratase: acnA.
Step 12: Citrate <=> (3S)-Citryl-CoA. Reaction R01322. No gene is listed for this step.
Step 13: (3S)-Citryl-CoA <=> Oxaloacetate + Acetyl-CoA. Reaction R00354. No gene is listed for this step.

Methylcitrate cycle (module M00982, partly present)
Step 1: Oxaloacetate + Propanoyl-CoA <=> 2-Methylcitrate. 2-Methylcitrate + CoA <=> Propanoyl-CoA + Oxaloacetate + H2O (R00931, EC 2.3.3.5). Catalysed by 2-methylcitrate synthase: citZ (AYP1020_0976).
Step 2: 2-Methylcitrate <=> 2-Methyl-trans-aconitate. Reaction R11263. No gene is listed for this step.
Step 3: 2-Methyl-trans-aconitate <=> (Z)-But-2-ene-1,2,3-tricarboxylate. Reaction R11264. No gene is listed for this step.
Step 4: (Z)-But-2-ene-1,2,3-tricarboxylate <=> (2S,3R)-3-Hydroxybutane-1,2,3-tricarboxylate. (2S,3R)-3-Hydroxybutane-1,2,3-tricarboxylate <=> (Z)-But-2-ene-1,2,3-tricarboxylate + H2O (R04425, EC 4.2.1.99). Catalysed by aconitate hydratase A / 2-methylisocitrate dehydratase: acnA.
Step 5: (2S,3R)-3-Hydroxybutane-1,2,3-tricarboxylate <=> Succinate. Reaction R00409. No gene is listed for this step.
Step 6: Succinate <=> Fumarate. Reaction R02164 (frdA, frdB, sdhC), as in step 6 of module M00173.
Step 7: Fumarate <=> (S)-Malate. Reaction R01082 (fumC), as in step 5 of module M00173.
Step 8: (S)-Malate <=> Oxaloacetate. Reaction R00342 (mdh), as in step 4 of module M00173. Alternatively: (S)-Malate + Quinone <=> Oxaloacetate + Hydroquinone (R00361, EC 1.1.5.4). Catalysed by malate dehydrogenase (quinone): mqo1 (AYP1020_1547), mqo2_1 (AYP1020_1782), mqo2_2 (AYP1020_1922).

Assimilatory nitrate reduction, nitrate => ammonia (module M00531, partly present)
Step 1: Nitrate <=> Nitrite. Nitrite + Acceptor + H2O <=> Nitrate + Reduced acceptor (R00798, EC 1.7.99.-). Catalysed by nitrate reductase / nitrite oxidoreductase, alpha subunit: narG (AYP1020_1585); nitrate reductase / nitrite oxidoreductase, beta subunit: narY (AYP1020_1584); nitrate reductase gamma subunit: narX (AYP1020_1582).
Step 2: Nitrite <=> Ammonia. Ammonia + 3 NAD+ + 2 H2O <=> Nitrite + 3 NADH + 3 H+ (R00787, EC 1.7.1.4). Catalysed by nitrite reductase [NAD(P)H] small subunit: nasE (AYP1020_1587); nitrite reductase [NAD(P)H] large subunit: nasD (AYP1020_1588). Alternatively: Ammonia + 3 NADP+ + 2 H2O <=> Nitrite + 3 NADPH + 3 H+ (R00789, EC 1.7.1.4). Catalysed by nitrite reductase [NAD(P)H] small subunit: nasE; nitrite reductase [NAD(P)H] large subunit: nasD.

Further reactions
* Acetyl-CoA <=> Malonyl-CoA. ATP + Acetyl-CoA + HCO3- <=> ADP + Orthophosphate + Malonyl-CoA (R00742, EC 6.4.1.2). Catalysed by acetyl-CoA carboxylase, biotin carboxylase subunit: cfiB_2 (AYP1020_0825), accC (AYP1020_0899); acetyl-CoA carboxylase carboxyl transferase subunit alpha: accA (AYP1020_0980); acetyl-CoA carboxylase carboxyl transferase subunit beta: accD (AYP1020_0981); acetyl-CoA carboxylase biotin carboxyl carrier protein: accB_1 (AYP1020_0826), accB_2 (AYP1020_0900).
* Propenoyl-CoA <=> Propanoyl-CoA. Propanoyl-CoA + NADP+ <=> Propenoyl-CoA + NADPH + H+ (R00919, EC 1.3.1.-). Catalysed by acrylyl-CoA reductase (NADPH): yhfP (AYP1020_1559).
* Acetoacetyl-CoA <=> Acetyl-CoA. 2 Acetyl-CoA <=> CoA + Acetoacetyl-CoA (R00238, EC 2.3.1.9). Catalysed by acetyl-CoA C-acetyltransferase: AYP1020_2109, yhfS (AYP1020_2323).
* Catechol <=> 2-Hydroxymuconate semialdehyde. Catechol + Oxygen <=> 2-Hydroxymuconate semialdehyde (R00816, EC 1.13.11.2). Catalysed by catechol 2,3-dioxygenase: catE_1 (AYP1020_0502), catE_2 (AYP1020_1676).
* 2-Hydroxymuconate <=> gamma-Oxalocrotonate (R03966, EC 5.3.2.6). Catalysed by 4-oxalocrotonate tautomerase: AYP1020_0670.
* 2-Hydroxy-2,4-pentadienoate <=> 4-Hydroxy-2-oxopentanoate. 2-Hydroxy-2,4-pentadienoate + H2O <=> 4-Hydroxy-2-oxopentanoate (R02601, EC 4.2.1.80). Catalysed by 2-keto-4-pentenoate hydratase: mhpD (AYP1020_2148).
* 4-Methylcatechol <=> 2-Hydroxy-5-methyl-cis,cis-muconic semialdehyde. 4-Methylcatechol + Oxygen <=> 2-Hydroxy-5-methyl-cis,cis-muconic semialdehyde (R05295, EC 1.13.11.2). Catalysed by catechol 2,3-dioxygenase: catE_1, catE_2.
* 2-Hydroxy-5-methyl-cis,cis-muconate <=> 2-Oxo-5-methyl-cis-muconate (R05389, EC 5.3.2.6). Catalysed by 4-oxalocrotonate tautomerase: AYP1020_0670.
* Oxaloacetate + Acetyl-CoA <=> Citrate. Citrate + CoA <=> Acetyl-CoA + H2O + Oxaloacetate (R00351, EC 2.3.3.5). Catalysed by 2-methylcitrate synthase: citZ.
* Isocitrate <=> Oxalosuccinate. Isocitrate + NADP+ <=> Oxalosuccinate + NADPH + H+ (R01899, EC 1.1.1.42). Catalysed by isocitrate dehydrogenase: icd.
* Oxalosuccinate <=> 2-Oxoglutarate. Oxalosuccinate <=> 2-Oxoglutarate + CO2 (R00268, EC 1.1.1.42). Catalysed by isocitrate dehydrogenase: icd.
* 2-Oxoglutarate <=> L-Glutamate. L-Glutamate + NADP+ + H2O <=> 2-Oxoglutarate + Ammonia + NADPH + H+ (R00248, EC 1.4.1.13). Catalysed by glutamate synthase (NADPH) large chain: gltA_2 (AYP1020_2202); glutamate synthase (NADPH) small chain: gltB (AYP1020_2203).
* Glycine <=> L-Serine. 5,10-Methylenetetrahydrofolate + Glycine + H2O <=> Tetrahydrofolate + L-Serine (R00945, EC 2.1.2.1). Catalysed by glycine hydroxymethyltransferase: glyA (AYP1020_1299).
* Hydroxypyruvate <=> D-Glycerate. D-Glycerate + NAD+ <=> Hydroxypyruvate + NADH + H+ (R01388, EC 1.1.1.26). Catalysed by glyoxylate reductase: ghrB_1 (AYP1020_0200).
* D-Glycerate <=> 2-Phospho-D-glycerate. D-Glycerate + ATP <=> 2-Phospho-D-glycerate + ADP (R08572, EC 2.7.1.165). Catalysed by glycerate 2-kinase: garK_1 (AYP1020_0107), garK_2 (AYP1020_1610).
* 2-Phospho-D-glycerate <=> Phosphoenolpyruvate. 2-Phospho-D-glycerate <=> Phosphoenolpyruvate + H2O (R00658, EC 4.2.1.11). Catalysed by enolase 1/2/3: eno (AYP1020_0145).
* Acetate <=> Acetyl-CoA. ATP + Acetate + CoA <=> AMP + Diphosphate + Acetyl-CoA (R00235, EC 6.2.1.1). Catalysed by acetyl-CoA synthetase: acsA_1 (AYP1020_1013), acsA_2 (AYP1020_1785).
* Formate + Tetrahydrofolate <=> 10-Formyltetrahydrofolate. Tetrahydrofolate + Formate + ATP <=> ADP + Orthophosphate + 10-Formyltetrahydrofolate (R00943, EC 6.3.4.3). Catalysed by formate--tetrahydrofolate ligase: fhs (AYP1020_1012).
* 10-Formyltetrahydrofolate <=> 5,10-Methenyltetrahydrofolate. 5,10-Methenyltetrahydrofolate + H2O <=> 10-Formyltetrahydrofolate + H+ (R01655, EC 3.5.4.9). Catalysed by methylenetetrahydrofolate dehydrogenase (NADP+) / methenyltetrahydrofolate cyclohydrolase: folD (AYP1020_0387).
* 5,10-Methenyltetrahydrofolate <=> 5,10-Methylenetetrahydrofolate. 5,10-Methylenetetrahydrofolate + NADP+ <=> 5,10-Methenyltetrahydrofolate + NADPH (R01220, EC 1.5.1.5). Catalysed by methylenetetrahydrofolate dehydrogenase (NADP+) / methenyltetrahydrofolate cyclohydrolase: folD.
* 5,10-Methylenetetrahydrofolate <=> 5-Methyltetrahydrofolate. 5-Methyltetrahydrofolate + NAD+ <=> 5,10-Methylenetetrahydrofolate + NADH + H+ (R07168, EC 1.5.1.54). Catalysed by methionine synthase / methylenetetrahydrofolate reductase (NADH): yitJ (AYP1020_2114).
* (2R)-3-Sulfolactate <=> 3-Sulfopyruvate. (2R)-3-Sulfolactate + NAD+ <=> 3-Sulfopyruvate + NADH + H+ (R07136, EC 1.1.1.37). Catalysed by malate dehydrogenase: mdh.
* L-Aspartate <=> 4-Phospho-L-aspartate. ATP + L-Aspartate <=> ADP + 4-Phospho-L-aspartate (R00480, EC 2.7.2.4). Catalysed by aspartate kinase: yclM (AYP1020_0635), lysC (AYP1020_0701).
* 4-Phospho-L-aspartate <=> L-Aspartate 4-semialdehyde. L-Aspartate 4-semialdehyde + Orthophosphate + NADP+ <=> 4-Phospho-L-aspartate + NADPH + H+ (R02291, EC 1.2.1.11). Catalysed by aspartate-semialdehyde dehydrogenase: asd (AYP1020_0702).
* Oxaloacetate <=> Phosphoenolpyruvate. ATP + Oxaloacetate <=> ADP + Phosphoenolpyruvate + CO2 (R00341, EC 4.1.1.49). Catalysed by phosphoenolpyruvate carboxykinase (ATP): pckA (AYP1020_1063).
* Nitrate <=> Nitrite. Nitrate + Hydroquinone <=> Nitrite + Quinone + H2O (R09497, EC 1.7.5.1). Catalysed by nitrate reductase / nitrite oxidoreductase, alpha subunit: narG; nitrate reductase / nitrite oxidoreductase, beta subunit: narY; nitrate reductase gamma subunit: narX.
* Acetaldehyde <=> Acetate. Acetaldehyde + NAD+ + H2O <=> Acetate + NADH + H+ (R00710, EC 1.2.1.3). Catalysed by aldehyde dehydrogenase (NAD+): AYP1020_1309, aldA_2 (AYP1020_1677).
* Glycolaldehyde <=> Glycolate. Glycolaldehyde + NAD+ + H2O <=> Glycolate + NADH + H+ (R01333, EC 1.2.1.21). Catalysed by lactaldehyde dehydrogenase / glycolaldehyde dehydrogenase: aldA_1 (AYP1020_1673).
* Glycolate <=> Glyoxylate. Glycolate + NAD+ <=> Glyoxylate + NADH + H+ (R00717, EC 1.1.1.26). Catalysed by glyoxylate reductase: ghrB_1.
* Pyruvate <=> Phosphoenolpyruvate. ATP + Pyruvate <=> ADP + Phosphoenolpyruvate (R00200, EC 2.7.1.40). Catalysed by pyruvate kinase: pyk (AYP1020_0978).
* Pyruvate <=> Acetyl-CoA. Pyruvate + CoA + NAD+ <=> Acetyl-CoA + CO2 + NADH + H+ (R00209, EC 1.2.1.104). Catalysed by pyruvate dehydrogenase E1 component subunit alpha: pdhA (AYP1020_0417); pyruvate dehydrogenase E1 component subunit beta: pdhB (AYP1020_0418); dihydrolipoyl dehydrogenase: pdhD (AYP1020_0420), lpd3 (AYP1020_0817); pyruvate dehydrogenase E2 component (dihydrolipoyllysine-residue acetyltransferase): pdhC_1 (AYP1020_0419).
* L-Glutamate <=> L-Glutamine. 2 L-Glutamate + NADP+ <=> L-Glutamine + 2-Oxoglutarate + NADPH + H+ (R00114, EC 1.4.1.13). Catalysed by glutamate synthase (NADPH) large chain: gltA_2; glutamate synthase (NADPH) small chain: gltB.
* L-Glutamate <=> 2-Oxoglutarate. L-Glutamate + NAD+ + H2O <=> 2-Oxoglutarate + Ammonia + NADH + H+ (R00243, EC 1.4.1.2). Catalysed by glutamate dehydrogenase: gluD (AYP1020_0228).
* 2-Oxoglutarate <=> Succinyl-CoA. 2-Oxoglutarate + CoA + NAD+ <=> Succinyl-CoA + CO2 + NADH + H+ (R08549, EC 1.2.1.105). Catalysed by 2-oxoglutarate dehydrogenase E1 component: odhA (AYP1020_0724); dihydrolipoyl dehydrogenase: pdhD, lpd3; 2-oxoglutarate dehydrogenase E2 component (dihydrolipoamide succinyltransferase): odhB (AYP1020_0723).
* 4-Aminobutanoate <=> Succinate semialdehyde. 4-Aminobutanoate + 2-Oxoglutarate <=> Succinate semialdehyde + L-Glutamate (R01648, EC 2.6.1.19). Catalysed by 4-aminobutyrate aminotransferase: puuE (AYP1020_1773).
* L-Glutamyl-tRNA(Glu) <=> (S)-4-Amino-5-oxopentanoate. L-Glutamyl-tRNA(Glu) + NADPH + H+ <=> (S)-4-Amino-5-oxopentanoate + tRNA(Glu) + NADP+ (R04109, EC 1.2.1.70). Catalysed by glutamyl-tRNA reductase: hemA (AYP1020_0955).
* (S)-4-Amino-5-oxopentanoate <=> 5-Aminolevulinate. 5-Aminolevulinate <=> (S)-4-Amino-5-oxopentanoate (R02272, EC 5.4.3.8). Catalysed by glutamate-1-semialdehyde 2,1-aminomutase: hemL1 (AYP1020_0950), hemL2 (AYP1020_1142).
* 5-Aminolevulinate <=> Porphobilinogen. 2 5-Aminolevulinate <=> Porphobilinogen + 2 H2O (R00036, EC 4.2.1.24). Catalysed by porphobilinogen synthase: hemB (AYP1020_0951).
* Porphobilinogen <=> Hydroxymethylbilane. 4 Porphobilinogen + H2O <=> Hydroxymethylbilane + 4 Ammonia (R00084, EC 2.5.1.61). Catalysed by hydroxymethylbilane synthase: hemC (AYP1020_0953).
* Hydroxymethylbilane <=> Uroporphyrinogen III. Hydroxymethylbilane <=> Uroporphyrinogen III + H2O (R03165, EC 4.2.1.75). Catalysed by uroporphyrinogen-III synthase: AYP1020_0952.
* Uroporphyrinogen III <=> Precorrin 2. 2 S-Adenosyl-L-methionine + Uroporphyrinogen III <=> 2 S-Adenosyl-L-homocysteine + Precorrin 2 (R03194, EC 2.1.1.107). Catalysed by uroporphyrin-III C-methyltransferase: sumT_1 (AYP1020_1586), sumT_2 (AYP1020_1805).
* 3-Phospho-D-glycerate <=> 3-Phosphonooxypyruvate. 3-Phospho-D-glycerate + NAD+ <=> 3-Phosphonooxypyruvate + NADH + H+ (R01513, EC 1.1.1.95). Catalysed by D-3-phosphoglycerate dehydrogenase / 2-oxoglutarate reductase: serA (AYP1020_1003).
* D-Ribose 5-phosphate <=> 5-Phospho-alpha-D-ribose 1-diphosphate. ATP + D-Ribose 5-phosphate <=> AMP + 5-Phospho-alpha-D-ribose 1-diphosphate (R01049, EC 2.7.6.1). Catalysed by ribose-phosphate pyrophosphokinase: prs (AYP1020_2232).
* D-Lysine <=> 6-Amino-2-oxohexanoate. D-Lysine + 2-Oxo acid <=> 6-Amino-2-oxohexanoate + D-Amino acid (R02851, EC 2.6.1.21). Catalysed by D-alanine transaminase: dat (AYP1020_1030).
* L-Serine <=> O-Acetyl-L-serine. L-Serine + Acetyl-CoA <=> O-Acetyl-L-serine + CoA (R00586, EC 2.3.1.30). Catalysed by serine O-acetyltransferase: cysE (AYP1020_2277).
* Hydrogen sulfide + O-Acetyl-L-serine <=> Acetate + L-Cysteine. O-Acetyl-L-serine + Hydrogen sulfide <=> L-Cysteine + Acetate (R00897, EC 2.5.1.47). Catalysed by cysteine synthase: cysK (AYP1020_2245).
* L-Serine <=> 5,10-Methylenetetrahydromethanopterin. L-Serine + 5,6,7,8-Tetrahydromethanopterin <=> 5,10-Methylenetetrahydromethanopterin + Glycine + H2O (R09099, EC 2.1.2.1). Catalysed by glycine hydroxymethyltransferase: glyA.
* 2-Phospho-D-glycerate <=> 3-Phospho-D-glycerate (R01518, EC 5.4.2.11, 5.4.2.12). Catalysed by 2,3-bisphosphoglycerate-dependent phosphoglycerate mutase: gpmA (AYP1020_1605), AYP1020_2143; 2,3-bisphosphoglycerate-independent phosphoglycerate mutase: gpmI (AYP1020_0144).
* alpha-D-Glucose 6-phosphate <=> beta-D-Fructose 6-phosphate (R02740, EC 5.3.1.9). Catalysed by glucose-6-phosphate isomerase: pgi.
* Formate <=> CO2. Formate + NAD+ <=> H+ + CO2 + NADH (R00519, EC 1.17.1.9). Catalysed by formate dehydrogenase: AYP1020_0004; formate dehydrogenase major subunit: AYP1020_1486.
* 2,3-Dihydroxytoluene <=> 2-Hydroxy-6-keto-2,4-heptadienoate. 2,3-Dihydroxytoluene + Oxygen <=> 2-Hydroxy-6-keto-2,4-heptadienoate (R04089, EC 1.13.11.2). Catalysed by catechol 2,3-dioxygenase: catE_1, catE_2.
* D-Gluconic acid <=> 6-Phospho-D-gluconate. ATP + D-Gluconic acid <=> ADP + 6-Phospho-D-gluconate (R01737, EC 2.7.1.12). Catalysed by gluconokinase: xylB_1 (AYP1020_1656).
* L-Aspartate 4-semialdehyde <=> (2S,4S)-4-Hydroxy-2,3,4,5-tetrahydrodipicolinate. L-Aspartate 4-semialdehyde + Pyruvate <=> (2S,4S)-4-Hydroxy-2,3,4,5-tetrahydrodipicolinate + H2O (R10147, EC 4.3.3.7). Catalysed by 4-hydroxy-tetrahydrodipicolinate synthase: dapA (AYP1020_0703).
* Urea <=> HCO3- + Ammonia. Urea + 2 H2O <=> HCO3- + 2 Ammonia (R13420, EC 3.5.1.5). Catalysed by urease subunit alpha: ureC (AYP1020_1464); urease subunit beta: ureB (AYP1020_1463); urease subunit gamma: ureA (AYP1020_1462).
* Ammonia <=> L-Glutamine. ATP + L-Glutamate + Ammonia <=> ADP + Orthophosphate + L-Glutamine (R00253, EC 6.3.1.2). Catalysed by glutamine synthetase: glnA (AYP1020_0618).
* 3'-Phosphoadenylyl sulfate <=> Adenylyl sulfate. 3'-Phosphoadenylyl sulfate + H2O <=> Adenylyl sulfate + Orthophosphate (R00508, EC 3.1.3.7). Catalysed by bifunctional oligoribonuclease and PAP phosphatase NrnA: nrnA_1 (AYP1020_0984).
* O-Succinyl-L-homoserine + Hydrogen sulfide <=> L-Homocysteine + Succinate (R01288, EC 2.5.1.48). Catalysed by cystathionine gamma-synthase: metI (AYP1020_2116).
* Carbamoyl phosphate <=> Ammonia + CO2. ATP + Ammonia + HCO3- <=> ADP + Carbamoyl phosphate + H2O (R00150, EC 2.7.2.2). Catalysed by carbamate kinase: arcC2 (AYP1020_1835), arcC1 (AYP1020_1960).
* D-Glucose 1-phosphate <=> UDP-glucose. UTP + D-Glucose 1-phosphate <=> Diphosphate + UDP-glucose (R00289, EC 2.7.7.9). Catalysed by UTP--glucose-1-phosphate uridylyltransferase: gtaB (AYP1020_1654).
* (R)-Lactate <=> Pyruvate. (R)-Lactate + NAD+ <=> Pyruvate + NADH + H+ (R00704, EC 1.1.1.28). Catalysed by D-lactate dehydrogenase: ldhD_1 (AYP1020_1679), ldhD_2 (AYP1020_1730).
* D-Fructose 1-phosphate <=> Glycerone phosphate. D-Fructose 1-phosphate <=> Glycerone phosphate + D-Glyceraldehyde (R02568, EC 4.1.2.13). Catalysed by fructose-bisphosphate aldolase, class I: fda; fructose-bisphosphate aldolase, class II: fba.
* alpha-D-Glucose <=> beta-D-Glucose (R01602, EC 5.1.3.3). Catalysed by aldose 1-epimerase: mro (AYP1020_1517).
* beta-D-Glucose <=> D-Glucono-1,5-lactone. beta-D-Glucose + NAD+ <=> D-Glucono-1,5-lactone + NADH + H+ (R01520, EC 1.1.1.47). Catalysed by glucose 1-dehydrogenase: AYP1020_1432.
* beta-D-Glucose <=> D-Glucono-1,5-lactone. beta-D-Glucose + NADP+ <=> D-Glucono-1,5-lactone + NADPH + H+ (R01521, EC 1.1.1.47). Catalysed by glucose 1-dehydrogenase: AYP1020_1432.
* beta-D-Glucose <=> beta-D-Glucose 6-phosphate. ATP + beta-D-Glucose <=> ADP + beta-D-Glucose 6-phosphate (R01600, EC 2.7.1.2). Catalysed by glucokinase: glcK (AYP1020_0845).
* alpha-D-Glucose <=> alpha-D-Glucose 6-phosphate. ATP + alpha-D-Glucose <=> ADP + alpha-D-Glucose 6-phosphate (R01786, EC 2.7.1.2). Catalysed by glucokinase: glcK.
* D-Glucose 1-phosphate <=> alpha-D-Glucose 6-phosphate (R00959, EC 5.4.2.2). Catalysed by phosphoglucomutase: pgcA (AYP1020_0378).
* Benzoyl phosphate <=> Benzoate. Benzoyl phosphate + H2O <=> Benzoate + Orthophosphate (R01421, EC 3.6.1.7). Catalysed by acylphosphatase: acyP (AYP1020_0711).
* L-Homoserine <=> O-Phospho-L-homoserine. ATP + L-Homoserine <=> ADP + O-Phospho-L-homoserine (R01771, EC 2.7.1.39). Catalysed by homoserine kinase: thrB (AYP1020_0638).
* O-Phospho-L-homoserine <=> L-Threonine. O-Phospho-L-homoserine + H2O <=> L-Threonine + Orthophosphate (R01466, EC 4.2.3.1). Catalysed by threonine synthase: thrC (AYP1020_0637).
* L-Threonine <=> Glycine. L-Threonine <=> Glycine + Acetaldehyde (R00751, EC 4.1.2.48). Catalysed by threonine aldolase: ltaE (AYP1020_0623).
* L-Homoserine <=> L-Aspartate 4-semialdehyde. L-Homoserine + NAD+ <=> L-Aspartate 4-semialdehyde + NADH + H+ (R01773, EC 1.1.1.3). Catalysed by homoserine dehydrogenase: hom (AYP1020_0636).
* L-Homoserine <=> L-Aspartate 4-semialdehyde. L-Homoserine + NADP+ <=> L-Aspartate 4-semialdehyde + NADPH + H+ (R01775, EC 1.1.1.3). Catalysed by homoserine dehydrogenase: hom.
* L-Homoserine <=> O-Succinyl-L-homoserine. Succinyl-CoA + L-Homoserine <=> CoA + O-Succinyl-L-homoserine (R01777, EC 2.3.1.46). Catalysed by homoserine O-acetyltransferase/O-succinyltransferase: metX (AYP1020_2052).
* (S)-Lactaldehyde <=> (S)-Lactate. (S)-Lactaldehyde + NAD+ + H2O <=> (S)-Lactate + NADH + H+ (R01446, EC 1.2.1.22). Catalysed by lactaldehyde dehydrogenase / glycolaldehyde dehydrogenase: aldA_1.
* (S)-Lactate <=> Pyruvate. (S)-Lactate + NAD+ <=> Pyruvate + NADH + H+ (R00703, EC 1.1.1.27). Catalysed by L-lactate dehydrogenase: ldh2 (AYP1020_1769).
* (S)-Lactate <=> (S)-Malate. (S)-Malate <=> (S)-Lactate + CO2 (R11074, EC 4.1.1.101). Catalysed by malolactic enzyme: maeA (AYP1020_2097).
* N-Succinyl-LL-2,6-diaminoheptanedioate <=> LL-2,6-Diaminoheptanedioate. N-Succinyl-LL-2,6-diaminoheptanedioate + H2O <=> Succinate + LL-2,6-Diaminoheptanedioate (R02734, EC 3.5.1.18). Catalysed by succinyl-diaminopimelate desuccinylase: AYP1020_1031, dapE (AYP1020_1846).
* meso-2,6-Diaminoheptanedioate <=> L-Lysine. meso-2,6-Diaminoheptanedioate <=> L-Lysine + CO2 (R00451, EC 4.1.1.20). Catalysed by diaminopimelate decarboxylase: lysA (AYP1020_0708).
* D-Fructose <=> D-Fructose 1-phosphate. Protein N(pi)-phospho-L-histidine + D-Fructose <=> Protein histidine + D-Fructose 1-phosphate (R03232, EC 2.7.1.202). Catalysed by fructose PTS system EIIBC or EIIC component: fruA (AYP1020_0068).
* 2,3,4,5-Tetrahydrodipicolinate <=> (2S,4S)-4-Hydroxy-2,3,4,5-tetrahydrodipicolinate. 2,3,4,5-Tetrahydrodipicolinate + NAD+ + H2O <=> (2S,4S)-4-Hydroxy-2,3,4,5-tetrahydrodipicolinate + NADH + H+ (R04198, EC 1.17.1.8). Catalysed by 4-hydroxy-tetrahydrodipicolinate reductase: dapB (AYP1020_0704).
* 2,3,4,5-Tetrahydrodipicolinate <=> (2S,4S)-4-Hydroxy-2,3,4,5-tetrahydrodipicolinate. 2,3,4,5-Tetrahydrodipicolinate + NADP+ + H2O <=> (2S,4S)-4-Hydroxy-2,3,4,5-tetrahydrodipicolinate + NADPH + H+ (R04199, EC 1.17.1.8). Catalysed by 4-hydroxy-tetrahydrodipicolinate reductase: dapB.
* 3-Sulfocatechol <=> 2-Hydroxymuconate. 3-Sulfocatechol + Oxygen + H2O <=> 2-Hydroxymuconate + Sulfite (R07795, EC 1.13.11.2). Catalysed by catechol 2,3-dioxygenase: catE_1, catE_2.
* Chloroacetaldehyde <=> Chloroacetic acid. Chloroacetaldehyde + NAD+ + H2O <=> Chloroacetic acid + NADH + H+ (R05286, EC 1.2.1.3). Catalysed by aldehyde dehydrogenase (NAD+): AYP1020_1309, aldA_2.
* trans-3-Chloroallyl aldehyde <=> trans-3-Chloroacrylic acid. trans-3-Chloroallyl aldehyde + H2O <=> trans-3-Chloroacrylic acid + 2 H+ (R05237, EC 1.2.1.3). Catalysed by aldehyde dehydrogenase (NAD+): AYP1020_1309, aldA_2.
* cis-3-Chloroallyl aldehyde <=> cis-3-Chloroacrylic acid. cis-3-Chloroallyl aldehyde + H2O <=> cis-3-Chloroacrylic acid + 2 H+ (R05238, EC 1.2.1.3). Catalysed by aldehyde dehydrogenase (NAD+): AYP1020_1309, aldA_2.
* 3-Vinylcatechol <=> 2-Hydroxy-6-oxoocta-2,4,7-trienoate. 3-Vinylcatechol + Oxygen <=> 2-Hydroxy-6-oxoocta-2,4,7-trienoate (R05404, EC 1.13.11.2). Catalysed by catechol 2,3-dioxygenase: catE_1, catE_2.
* 4-Chlorocatechol <=> 5-Chloro-2-hydroxymuconic semialdehyde. 4-Chlorocatechol + Oxygen <=> 5-Chloro-2-hydroxymuconic semialdehyde (R05406, EC 1.13.11.2). Catalysed by catechol 2,3-dioxygenase: catE_1, catE_2.

Modules complete in this genome
* Formaldehyde assimilation, ribulose monophosphate pathway (M00345)
* Pentose phosphate pathway (Pentose phosphate cycle) (M00004)
* Pentose phosphate pathway, oxidative phase, glucose-6P => ribulose-5P (M00006)
* Pentose phosphate pathway, non-oxidative phase, fructose-6P => ribose-5P (M00007)
* Assimilatory sulfate reduction, sulfate => H2S (M00176)
* Phosphate acetyltransferase-acetate kinase pathway, acetyl-CoA => acetate (M00579)
* Pentose phosphate pathway, archaea, fructose-6P => ribose-5P (M00580)

Related pathways
* Glycolysis / Gluconeogenesis; Citrate cycle (TCA cycle); Pentose phosphate pathway; Fructose and mannose metabolism; Purine metabolism; Glycine, serine and threonine metabolism; Lysine biosynthesis; Lysine degradation; Phenylalanine metabolism; Benzoate degradation; Inositol phosphate metabolism; Pyruvate metabolism; Dioxin degradation; Xylene degradation; Chloroalkane and chloroalkene degradation; Glyoxylate and dicarboxylate metabolism; Methane metabolism; Carbon fixation by Calvin cycle; Other carbon fixation pathways; Vitamin B6 metabolism; Nicotinate and nicotinamide metabolism; Limonene degradation; Nitrogen metabolism; Sulfur metabolism
